AGORA2 Enterococcus faecium PC4 1: Cholesterol metabolism
Organism: Enterococcus faecium PC4 1
5 reactions and 5 genes.

- Dimethylallyl diphosphate + Isopentenyl diphosphate => Geranyl diphosphate + Diphosphate in the cytosol. Dimethylallyltranstransferase (EC 2.5.1.1), encoded by unknown genes and CUO_RS05805.
- Geranyl diphosphate + Isopentenyl diphosphate => Farnesyl diphosphate + Diphosphate in the cytosol. Geranyltranstransferase (EC 2.5.1.10), encoded by unknown genes and CUO_RS05805) or CUO_RS05805.
- Farnesyl diphosphate + Isopentenyl diphosphate => 2-trans,6-trans,10-trans-geranylgeranyl diphosphate(3-) + Diphosphate in the cytosol. Farnesyltranstransferase (EC 2.5.1.29), encoded by CUO_RS13350 or CUO_RS13355.
- Farnesyl diphosphate + Isopentenyl diphosphate => Diphosphate + trans,trans,cis-Geranylgeranyl diphosphate in the cytosol. Farnesyltranstransferase (Trans, Trans, Cis-Geranylgeranyl Diphosphate-Generating) (EC 2.5.1.-), encoded by CUO_RS07465.
- H+ + NADH + O2 + squalene => (S)-2,3-epoxysqualene + H2O + NAD+ in the cytosol. Squalene epoxidase (nad[c]), encoded by WP_002310320.1.

Genes: CUO_RS05805, CUO_RS13350, CUO_RS13355, CUO_RS07465, WP_002310320.1